Serinicoccus-marinus (paromita98/RECONSTRUCTION-OF-GENOME-SCALE-METABOLIC-MODEL): PWY-8187
Organism: Serinicoccus marinus
10 reactions and 5 genes.

- H2O + L-Arginine => NH3 + Citrulline in the cytosol. L-Arginine iminohydrolase (EC 3.5.3.6), encoded by NZ_CP043808_1_2869846_2868608.
- 2-Oxoglutarate + Ornithine <=> L-Glutamate + L-Glutamate5-semialdehyde in the cytosol. L-Ornithine:2-oxo-acid aminotransferase (EC 2.6.1.13), encoded by NZ_CP043808_1_1075471_1076667 or NZ_CP043808_1_2560358_2559165.
- L-Glutamate5-semialdehyde => H2O + H+ + 1-Pyrroline-5-carboxylate in the cytosol. L-glutamate 5-semialdehyde dehydratase (spontaneous), no gene assigned.
- 2 H+ + NADH + 1-Pyrroline-5-carboxylate => NAD + L-Proline in the cytosol. L-Proline:NAD+ 5-oxidoreductase (EC 1.5.1.2), no gene assigned.
- L-Proline + Ubiquinone-8 => H+ + 1-Pyrroline-5-carboxylate + Ubiquinol-8 in the cytosol. proline oxidase (EC 1.5.5.2), encoded by NZ_CP043808_1_450654_451583.
- 2 H+ + NADPH + 1-Pyrroline-5-carboxylate => NADP + L-Proline in the cytosol. L-Proline:NADP+ 5-oxidoreductase (EC 1.5.1.2), no gene assigned.
- 2-Oxoglutarate + Ornithine => H2O + H+ + L-Glutamate + 3,4-Dihydro-2H-Pyrrole-2-carboxylate in the cytosol. L-ornithine:2-oxoglutarate aminotransferase (EC 2.6.1.13), encoded by NZ_CP043808_1_1075471_1076667 or NZ_CP043808_1_2560358_2559165.
- Carbamoylphosphate + Ornithine => Phosphate + H+ + Citrulline in the cytosol. Carbamoyl-phosphate:L-ornithine carbamoyltransferase (EC 2.1.3.3), encoded by NZ_CP043808_1_512298_513299.
- NAD + trans-4-Hydroxy-L-proline => 2 H+ + NADH + 3-Hydroxy-L-1-pyrroline-5-carboxylate in the cytosol. trans-4-Hydroxy-L-proline:NAD+ 5-oxidoreductase (EC 1.5.1.2), no gene assigned.
- NADP + trans-4-Hydroxy-L-proline => 2 H+ + NADPH + 3-Hydroxy-L-1-pyrroline-5-carboxylate in the cytosol. trans-4-Hydroxy-L-proline:NADP+ 5-oxidoreductase (EC 1.5.1.2), no gene assigned.